RBA model of TFA model of The Consensus Genome-Scale Metabolic Model of Yeast (SchubertP/DeleteriousGenes): Transport [c, erm]
Organism: Saccharomyces cerevisiae S288C
118 reactions and 5 genes.

1. diphosphate transport, cytoplasm-ER membrane (PPIterm)
   diphosphate [cytoplasm] -> diphosphate [endoplasmic reticulum membrane] + flux forward coupling for R_PPIterm [cytoplasm] Closed in the default model.

2. ATP transport (r_4624), EC 2.7.4.6
   ATP [cytoplasm] + ADP [endoplasmic reticulum membrane] -> ADP [cytoplasm] + ATP [endoplasmic reticulum membrane] + flux forward coupling for R_r_4624 [cytoplasm]

3. AMP transport, cytoplasm-ER membrane (tx_amp_c2erm)
   AMP [cytoplasm] -> AMP [endoplasmic reticulum membrane] + flux forward coupling for R_tx_amp_c2erm [cytoplasm]

4. ATP transport, cytoplasm-ER membrane (tx_atp_c2erm)
   ATP [cytoplasm] -> ATP [endoplasmic reticulum membrane] + flux forward coupling for R_tx_atp_c2erm [cytoplasm]

5. CMP transport, cytoplasm-ER membrane (tx_cmp_c2erm)
   CMP [cytoplasm] -> CMP [endoplasmic reticulum membrane] + flux forward coupling for R_tx_cmp_c2erm [cytoplasm]

6. CO2 transport, cytoplasm-ER membrane (tx_co2_c2erm)
   CO2 [cytoplasm] -> CO2 [endoplasmic reticulum membrane] + flux forward coupling for R_tx_co2_c2erm [cytoplasm]

7. coenzyme A transport, cytoplasm-ER membrane (tx_coa_c2erm)
   CoA [cytoplasm] -> CoA [endoplasmic reticulum membrane] + flux forward coupling for R_tx_coa_c2erm [cytoplasm]

8. diglyceride (1-16:0, 2-16:1) transport, cytoplasm-ER membrane (tx_dag160161_c2erm)
   diglyceride (1-16:0, 2-16:1) [cytoplasm] <-> diglyceride (1-16:0, 2-16:1) [endoplasmic reticulum membrane]

9. diglyceride (1-16:0, 2-18:1) transport, cytoplasm-ER membrane (tx_dag160181_c2erm)
   diglyceride (1-16:0, 2-18:1) [cytoplasm] <-> diglyceride (1-16:0, 2-18:1) [endoplasmic reticulum membrane]

10. diglyceride (1-16:1, 2-16:1) transport, cytoplasm-ER membrane (tx_dag161161_c2erm)
   diglyceride (1-16:1, 2-16:1) [cytoplasm] <-> diglyceride (1-16:1, 2-16:1) [endoplasmic reticulum membrane]

11. diglyceride (1-16:1, 2-18:1) transport, cytoplasm-ER membrane (tx_dag161181_c2erm)
   diglyceride (1-16:1, 2-18:1) [cytoplasm] <-> diglyceride (1-16:1, 2-18:1) [endoplasmic reticulum membrane]

12. diglyceride (1-18:0, 2-16:1) transport, cytoplasm-ER membrane (tx_dag180161_c2erm)
   diglyceride (1-18:0, 2-16:1) [cytoplasm] <-> diglyceride (1-18:0, 2-16:1) [endoplasmic reticulum membrane]

13. diglyceride (1-18:0, 2-18:1) transport, cytoplasm-ER membrane (tx_dag180181_c2erm)
   diglyceride (1-18:0, 2-18:1) [cytoplasm] <-> diglyceride (1-18:0, 2-18:1) [endoplasmic reticulum membrane]

14. diglyceride (1-18:1, 2-16:1) transport, cytoplasm-ER membrane (tx_dag181161_c2erm)
   diglyceride (1-18:1, 2-16:1) [cytoplasm] <-> diglyceride (1-18:1, 2-16:1) [endoplasmic reticulum membrane]

15. diglyceride (1-18:1, 2-18:1) transport, cytoplasm-ER membrane (tx_dag181181_c2erm)
   diglyceride (1-18:1, 2-18:1) [cytoplasm] <-> diglyceride (1-18:1, 2-18:1) [endoplasmic reticulum membrane]

16. diglyceride transport (tx_dag_bb_mf_erm2c)
   diglyceride backbone [endoplasmic reticulum membrane] -> diglyceride backbone [cytoplasm]

17. laurate transport, cytoplasm-ER membrane (tx_ddca_c2erm)
   laurate [cytoplasm] <-> laurate [endoplasmic reticulum membrane]

18. docosanoyl-CoA transport, cytoplasm-ER membrane (tx_docoscoa_c2erm)
   docosanoyl-CoA [cytoplasm] <-> docosanoyl-CoA [endoplasmic reticulum membrane]

19. ergosterol ester transport, ER membrane-cytoplasm (tx_ergst_bb_mf_erm2c)
   ergosterol ester backbone [endoplasmic reticulum membrane] <-> ergosterol ester backbone [cytoplasm]

20. H+ transport, cytoplasm-ER membrane (tx_h_c2erm)
   H+ [cytoplasm] -> H+ [endoplasmic reticulum membrane] + flux forward coupling for R_tx_h_c2erm [cytoplasm]

21. palmitoleate transport, cytoplasm-ER membrane (tx_hdcea_c2erm)
   palmitoleate [cytoplasm] <-> palmitoleate [endoplasmic reticulum membrane]

22. palmitoleoyl-CoA transport, cytoplasm-ER membrane (tx_hdcoa_c2erm)
   palmitoleoyl-CoA(4-) [cytoplasm] <-> palmitoleoyl-CoA(4-) [endoplasmic reticulum membrane]

23. sn-2-acyl-1-lysophosphatidylinositol transport (tx_lpail_bb_mf_erm2c)
   sn-2-acyl-1-lysophosphatidylinositol backbone [endoplasmic reticulum membrane] -> sn-2-acyl-1-lysophosphatidylinositol backbone [cytoplasm]

24. NAD transport, cytoplasm-ER membrane (tx_nad_c2erm)
   NAD [cytoplasm] -> NAD [endoplasmic reticulum membrane] + flux forward coupling for R_tx_nad_c2erm [cytoplasm]

25. NADH transport, cytoplasm-ER membrane (tx_nadh_c2erm)
   NADH [cytoplasm] -> NADH [endoplasmic reticulum membrane] + flux forward coupling for R_tx_nadh_c2erm [cytoplasm]

26. NADPH transport, cytoplasm-ER membrane (tx_nadph_c2erm)
   NADPH [cytoplasm] -> NADPH [endoplasmic reticulum membrane] + flux forward coupling for R_tx_nadph_c2erm [cytoplasm]

27. O2 transport, cytoplasm-ER membrane (tx_o2_c2erm)
   oxygen [cytoplasm] -> oxygen [endoplasmic reticulum membrane] + flux forward coupling for R_tx_o2_c2erm [cytoplasm]

28. phosphatidate transport (tx_pa_bb_mf_erm2c)
   phosphatidate backbone [endoplasmic reticulum membrane] -> phosphatidate backbone [cytoplasm]

29. 1-phosphatidyl-1D-myo-inositol (1-16:0, 2-16:1) transport, cytoplasm-ER membrane (tx_pail160161_c2erm)
   1-phosphatidyl-1D-myo-inositol (1-16:0, 2-16:1) [cytoplasm] <-> 1-phosphatidyl-1D-myo-inositol (1-16:0, 2-16:1) [endoplasmic reticulum membrane]

30. 1-phosphatidyl-1D-myo-inositol (1-16:0, 2-18:1) transport, cytoplasm-ER membrane (tx_pail160181_c2erm)
   1-phosphatidyl-1D-myo-inositol (1-16:0, 2-18:1) [cytoplasm] <-> 1-phosphatidyl-1D-myo-inositol (1-16:0, 2-18:1) [endoplasmic reticulum membrane]

31. 1-phosphatidyl-1D-myo-inositol (1-16:1, 2-16:1) transport, cytoplasm-ER membrane (tx_pail161161_c2erm)
   1-phosphatidyl-1D-myo-inositol (1-16:1, 2-16:1) [cytoplasm] <-> 1-phosphatidyl-1D-myo-inositol (1-16:1, 2-16:1) [endoplasmic reticulum membrane]

32. 1-phosphatidyl-1D-myo-inositol (1-16:1, 2-18:1) transport, cytoplasm-ER membrane (tx_pail161181_c2erm)
   1-phosphatidyl-1D-myo-inositol (1-16:1, 2-18:1) [cytoplasm] <-> 1-phosphatidyl-1D-myo-inositol (1-16:1, 2-18:1) [endoplasmic reticulum membrane]

33. 1-phosphatidyl-1D-myo-inositol (1-18:0, 2-16:1) transport, cytoplasm-ER membrane (tx_pail180161_c2erm)
   1-phosphatidyl-1D-myo-inositol (1-18:0, 2-16:1) [cytoplasm] <-> 1-phosphatidyl-1D-myo-inositol (1-18:0, 2-16:1) [endoplasmic reticulum membrane]

34. 1-phosphatidyl-1D-myo-inositol (1-18:0, 2-18:1) transport, cytoplasm-ER membrane (tx_pail180181_c2erm)
   1-phosphatidyl-1D-myo-inositol (1-18:0, 2-18:1) [cytoplasm] <-> 1-phosphatidyl-1D-myo-inositol (1-18:0, 2-18:1) [endoplasmic reticulum membrane]

35. 1-phosphatidyl-1D-myo-inositol (1-18:1, 2-16:1) transport, cytoplasm-ER membrane (tx_pail181161_c2erm)
   1-phosphatidyl-1D-myo-inositol (1-18:1, 2-16:1) [cytoplasm] <-> 1-phosphatidyl-1D-myo-inositol (1-18:1, 2-16:1) [endoplasmic reticulum membrane]

36. 1-phosphatidyl-1D-myo-inositol (1-18:1, 2-18:1) transport, cytoplasm-ER membrane (tx_pail181181_c2erm)
   1-phosphatidyl-1D-myo-inositol (1-18:1, 2-18:1) [cytoplasm] <-> 1-phosphatidyl-1D-myo-inositol (1-18:1, 2-18:1) [endoplasmic reticulum membrane]

37. phosphatidylcholine transport, ER membrane-cytoplasm (tx_pc_bb_mf_erm2c)
   phosphatidylcholine backbone [endoplasmic reticulum membrane] <-> phosphatidylcholine backbone [cytoplasm]

38. phosphatidylethanolamine transport, ER membrane-cytoplasm (tx_pe_bb_mf_erm2c)
   phosphatidylethanolamine backbone [endoplasmic reticulum membrane] + rev efficiency tx_pe_bb_mf_erm2c_enzyme [cytoplasm] <-> phosphatidylethanolamine backbone [cytoplasm] + fwd efficiency tx_pe_bb_mf_erm2c_enzyme [cytoplasm]
   Genes: NEO1 [YIL048W]

39. phosphate transport, cytoplasm-ER membrane (tx_pi_c2erm)
   phosphate [cytoplasm] -> phosphate [endoplasmic reticulum membrane] + flux forward coupling for R_tx_pi_c2erm [cytoplasm]

40. phosphatidyl-L-serine transport, ER membrane-cytoplasm (tx_ps_bb_mf_erm2c)
   phosphatidyl-L-serine backbone [endoplasmic reticulum membrane] <-> phosphatidyl-L-serine backbone [cytoplasm]

41. triglyceride transport, ER membrane-cytoplasm (tx_tag_bb_mf_erm2c)
   triglyceride backbone [endoplasmic reticulum membrane] <-> triglyceride backbone [cytoplasm]

42. myristate transport, cytoplasm-ER membrane (tx_ttdca_c2erm)
   myristate [cytoplasm] <-> myristate [endoplasmic reticulum membrane]

43. dolichol phosphate transport (DOLPterm)
   dolichyl phosphate [cytoplasm] <-> dolichyl phosphate [endoplasmic reticulum membrane]

44. diphosphate transport, cytoplasm-ER membrane (rev) (PPIterm_REV)
   diphosphate [endoplasmic reticulum membrane] -> diphosphate [cytoplasm] + flux reverse coupling for R_PPIterm [cytoplasm]

45. ATP transport (rev) (r_4624_REV), EC 2.7.4.6
   ADP [cytoplasm] + ATP [endoplasmic reticulum membrane] -> ATP [cytoplasm] + ADP [endoplasmic reticulum membrane] + flux reverse coupling for R_r_4624 [cytoplasm]

46. AMP transport, cytoplasm-ER membrane (rev) (tx_amp_c2erm_REV)
   AMP [endoplasmic reticulum membrane] -> AMP [cytoplasm] + flux reverse coupling for R_tx_amp_c2erm [cytoplasm]

47. ATP transport, cytoplasm-ER membrane (rev) (tx_atp_c2erm_REV)
   ATP [endoplasmic reticulum membrane] -> ATP [cytoplasm] + flux reverse coupling for R_tx_atp_c2erm [cytoplasm]

48. CMP transport, cytoplasm-ER membrane (rev) (tx_cmp_c2erm_REV)
   CMP [endoplasmic reticulum membrane] -> CMP [cytoplasm] + flux reverse coupling for R_tx_cmp_c2erm [cytoplasm]

49. CO2 transport, cytoplasm-ER membrane (rev) (tx_co2_c2erm_REV)
   CO2 [endoplasmic reticulum membrane] -> CO2 [cytoplasm] + flux reverse coupling for R_tx_co2_c2erm [cytoplasm]

50. coenzyme A transport, cytoplasm-ER membrane (rev) (tx_coa_c2erm_REV)
   CoA [endoplasmic reticulum membrane] -> CoA [cytoplasm] + flux reverse coupling for R_tx_coa_c2erm [cytoplasm]

51. H+ transport, cytoplasm-ER membrane (rev) (tx_h_c2erm_REV)
   H+ [endoplasmic reticulum membrane] -> H+ [cytoplasm] + flux reverse coupling for R_tx_h_c2erm [cytoplasm]

52. NAD transport, cytoplasm-ER membrane (rev) (tx_nad_c2erm_REV)
   NAD [endoplasmic reticulum membrane] -> NAD [cytoplasm] + flux reverse coupling for R_tx_nad_c2erm [cytoplasm]

53. NADH transport, cytoplasm-ER membrane (rev) (tx_nadh_c2erm_REV)
   NADH [endoplasmic reticulum membrane] -> NADH [cytoplasm] + flux reverse coupling for R_tx_nadh_c2erm [cytoplasm]

54. NADPH transport, cytoplasm-ER membrane (rev) (tx_nadph_c2erm_REV)
   NADPH [endoplasmic reticulum membrane] -> NADPH [cytoplasm] + flux reverse coupling for R_tx_nadph_c2erm [cytoplasm]

55. O2 transport, cytoplasm-ER membrane (rev) (tx_o2_c2erm_REV)
   oxygen [endoplasmic reticulum membrane] -> oxygen [cytoplasm] + flux reverse coupling for R_tx_o2_c2erm [cytoplasm]

56. phosphate transport, cytoplasm-ER membrane (rev) (tx_pi_c2erm_REV)
   phosphate [endoplasmic reticulum membrane] -> phosphate [cytoplasm] + flux reverse coupling for R_tx_pi_c2erm [cytoplasm]

57. H2O transport, cytoplasm-ER membrane (iso1) (tx_h2o_c2erm_iso1)
   H2O [cytoplasm] + rev efficiency tx_h2o_c2erm_iso1_enzyme [cytoplasm] <-> H2O [endoplasmic reticulum membrane] + fwd efficiency tx_h2o_c2erm_iso1_enzyme [cytoplasm]
   Genes: AQY2 [YLL052C]

58. H2O transport, cytoplasm-ER membrane (iso2) (tx_h2o_c2erm_iso2)
   H2O [cytoplasm] + rev efficiency tx_h2o_c2erm_iso2_enzyme [cytoplasm] <-> H2O [endoplasmic reticulum membrane] + fwd efficiency tx_h2o_c2erm_iso2_enzyme [cytoplasm]
   Genes: AQY1 [YPR192W]

59. S-adenosyl-L-homocysteine transport, cytoplasm-ER membrane (tx_ahcys_c2erm)
   S-adenosyl-L-homocysteine [cytoplasm] -> S-adenosyl-L-homocysteine [endoplasmic reticulum membrane] + flux forward coupling for R_tx_ahcys_c2erm [cytoplasm]

60. S-adenosyl-L-homocysteine transport, cytoplasm-ER membrane (rev) (tx_ahcys_c2erm_REV)
   S-adenosyl-L-homocysteine [endoplasmic reticulum membrane] -> S-adenosyl-L-homocysteine [cytoplasm] + flux reverse coupling for R_tx_ahcys_c2erm [cytoplasm]

61. S-adenosyl-L-methionine transport, cytoplasm-ER membrane (tx_amet_c2erm)
   S-adenosyl-L-methionine [cytoplasm] -> S-adenosyl-L-methionine [endoplasmic reticulum membrane] + flux forward coupling for R_tx_amet_c2erm [cytoplasm]

62. S-adenosyl-L-methionine transport, cytoplasm-ER membrane (rev) (tx_amet_c2erm_REV)
   S-adenosyl-L-methionine [endoplasmic reticulum membrane] -> S-adenosyl-L-methionine [cytoplasm] + flux reverse coupling for R_tx_amet_c2erm [cytoplasm]

63. icosanoyl-CoA transport, cytoplasm-ER membrane (tx_arachcoa_c2erm)
   icosanoyl-CoA [cytoplasm] -> icosanoyl-CoA [endoplasmic reticulum membrane] + flux forward coupling for R_tx_arachcoa_c2erm [cytoplasm]

64. icosanoyl-CoA transport, cytoplasm-ER membrane (rev) (tx_arachcoa_c2erm_REV)
   icosanoyl-CoA [endoplasmic reticulum membrane] -> icosanoyl-CoA [cytoplasm] + flux reverse coupling for R_tx_arachcoa_c2erm [cytoplasm]

65. CDP transport, cytoplasm-ER membrane (tx_cdp_c2erm)
   CDP [cytoplasm] -> CDP [endoplasmic reticulum membrane] + flux forward coupling for R_tx_cdp_c2erm [cytoplasm]

66. CDP transport, cytoplasm-ER membrane (rev) (tx_cdp_c2erm_REV)
   CDP [endoplasmic reticulum membrane] -> CDP [cytoplasm] + flux reverse coupling for R_tx_cdp_c2erm [cytoplasm]

67. CDP-choline transport, cytoplasm-ER membrane (tx_cdpchol_c2erm)
   CDP-choline [cytoplasm] -> CDP-choline [endoplasmic reticulum membrane] + flux forward coupling for R_tx_cdpchol_c2erm [cytoplasm]

68. CDP-choline transport, cytoplasm-ER membrane (rev) (tx_cdpchol_c2erm_REV)
   CDP-choline [endoplasmic reticulum membrane] -> CDP-choline [cytoplasm] + flux reverse coupling for R_tx_cdpchol_c2erm [cytoplasm]

69. CDP-ethanolamine transport, cytoplasm-ER membrane (tx_cdpea_c2erm)
   CDP-ethanolamine [cytoplasm] -> CDP-ethanolamine [endoplasmic reticulum membrane] + flux forward coupling for R_tx_cdpea_c2erm [cytoplasm]

70. CDP-ethanolamine transport, cytoplasm-ER membrane (rev) (tx_cdpea_c2erm_REV)
   CDP-ethanolamine [endoplasmic reticulum membrane] -> CDP-ethanolamine [cytoplasm] + flux reverse coupling for R_tx_cdpea_c2erm [cytoplasm]

71. CTP transport, cytoplasm-ER membrane (tx_ctp_c2erm)
   CTP [cytoplasm] -> CTP [endoplasmic reticulum membrane] + flux forward coupling for R_tx_ctp_c2erm [cytoplasm]

72. CTP transport, cytoplasm-ER membrane (rev) (tx_ctp_c2erm_REV)
   CTP [endoplasmic reticulum membrane] -> CTP [cytoplasm] + flux reverse coupling for R_tx_ctp_c2erm [cytoplasm]

73. lauroyl-CoA transport, cytoplasm-ER membrane (tx_ddcacoa_c2erm)
   lauroyl-CoA [cytoplasm] -> lauroyl-CoA [endoplasmic reticulum membrane] + flux forward coupling for R_tx_ddcacoa_c2erm [cytoplasm]

74. lauroyl-CoA transport, cytoplasm-ER membrane (rev) (tx_ddcacoa_c2erm_REV)
   lauroyl-CoA [endoplasmic reticulum membrane] -> lauroyl-CoA [cytoplasm] + flux reverse coupling for R_tx_ddcacoa_c2erm [cytoplasm]

75. dihydroxyacetone phosphate transport, cytoplasm-ER membrane (tx_dhap_c2erm)
   dihydroxyacetone phosphate [cytoplasm] -> dihydroxyacetone phosphate [endoplasmic reticulum membrane] + flux forward coupling for R_tx_dhap_c2erm [cytoplasm]

76. dihydroxyacetone phosphate transport, cytoplasm-ER membrane (rev) (tx_dhap_c2erm_REV)
   dihydroxyacetone phosphate [endoplasmic reticulum membrane] -> dihydroxyacetone phosphate [cytoplasm] + flux reverse coupling for R_tx_dhap_c2erm [cytoplasm]

77. episterol transport, cytoplasm-ER membrane (tx_epist_c2erm)
   episterol [cytoplasm] -> episterol [endoplasmic reticulum membrane] + flux forward coupling for R_tx_epist_c2erm [cytoplasm]

78. episterol transport, cytoplasm-ER membrane (rev) (tx_epist_c2erm_REV)
   episterol [endoplasmic reticulum membrane] -> episterol [cytoplasm] + flux reverse coupling for R_tx_epist_c2erm [cytoplasm]

79. ergosterol transport, cytoplasm-ER membrane (tx_ergst_c2erm)
   ergosterol [cytoplasm] -> ergosterol [endoplasmic reticulum membrane] + flux forward coupling for R_tx_ergst_c2erm [cytoplasm]

80. ergosterol transport, cytoplasm-ER membrane (rev) (tx_ergst_c2erm_REV)
   ergosterol [endoplasmic reticulum membrane] -> ergosterol [cytoplasm] + flux reverse coupling for R_tx_ergst_c2erm [cytoplasm]

81. fecosterol transport, cytoplasm-ER membrane (tx_fecost_c2erm)
   fecosterol [cytoplasm] -> fecosterol [endoplasmic reticulum membrane] + flux forward coupling for R_tx_fecost_c2erm [cytoplasm]

82. fecosterol transport, cytoplasm-ER membrane (rev) (tx_fecost_c2erm_REV)
   fecosterol [endoplasmic reticulum membrane] -> fecosterol [cytoplasm] + flux reverse coupling for R_tx_fecost_c2erm [cytoplasm]

83. sn-glycero-3-phosphocholine transport, ER membrane-cytoplasm (tx_g3pc_erm2c)
   sn-glycero-3-phosphocholine [endoplasmic reticulum membrane] -> sn-glycero-3-phosphocholine [cytoplasm] + flux forward coupling for R_tx_g3pc_erm2c [cytoplasm]

84. sn-glycero-3-phosphocholine transport, ER membrane-cytoplasm (rev) (tx_g3pc_erm2c_REV)
   sn-glycero-3-phosphocholine [cytoplasm] -> sn-glycero-3-phosphocholine [endoplasmic reticulum membrane] + flux reverse coupling for R_tx_g3pc_erm2c [cytoplasm]

85. glycerol 3-phosphate transport, cytoplasm-ER membrane (tx_glyc3p_c2erm)
   glycerol 3-phosphate [cytoplasm] -> glycerol 3-phosphate [endoplasmic reticulum membrane] + flux forward coupling for R_tx_glyc3p_c2erm [cytoplasm]

86. glycerol 3-phosphate transport, cytoplasm-ER membrane (rev) (tx_glyc3p_c2erm_REV)
   glycerol 3-phosphate [endoplasmic reticulum membrane] -> glycerol 3-phosphate [cytoplasm] + flux reverse coupling for R_tx_glyc3p_c2erm [cytoplasm]

87. palmitate transport, cytoplasm-ER membrane (tx_hdca_c2erm)
   palmitate [cytoplasm] -> palmitate [endoplasmic reticulum membrane] + flux forward coupling for R_tx_hdca_c2erm [cytoplasm]

88. palmitate transport, cytoplasm-ER membrane (rev) (tx_hdca_c2erm_REV)
   palmitate [endoplasmic reticulum membrane] -> palmitate [cytoplasm] + flux reverse coupling for R_tx_hdca_c2erm [cytoplasm]

89. hexacosanoyl-CoA transport, cytoplasm-ER membrane (tx_hexccoa_c2erm)
   hexacosanoyl-CoA [cytoplasm] -> hexacosanoyl-CoA [endoplasmic reticulum membrane] + flux forward coupling for R_tx_hexccoa_c2erm [cytoplasm]

90. hexacosanoyl-CoA transport, cytoplasm-ER membrane (rev) (tx_hexccoa_c2erm_REV)
   hexacosanoyl-CoA [endoplasmic reticulum membrane] -> hexacosanoyl-CoA [cytoplasm] + flux reverse coupling for R_tx_hexccoa_c2erm [cytoplasm]

91. myo-inositol transport, cytoplasm-ER membrane (tx_inost_c2erm)
   myo-inositol [cytoplasm] -> myo-inositol [endoplasmic reticulum membrane] + flux forward coupling for R_tx_inost_c2erm [cytoplasm]

92. myo-inositol transport, cytoplasm-ER membrane (rev) (tx_inost_c2erm_REV)
   myo-inositol [endoplasmic reticulum membrane] -> myo-inositol [cytoplasm] + flux reverse coupling for R_tx_inost_c2erm [cytoplasm]

93. lanosterol transport, cytoplasm-ER membrane (tx_lanost_c2erm)
   lanosterol [cytoplasm] -> lanosterol [endoplasmic reticulum membrane] + flux forward coupling for R_tx_lanost_c2erm [cytoplasm]

94. lanosterol transport, cytoplasm-ER membrane (rev) (tx_lanost_c2erm_REV)
   lanosterol [endoplasmic reticulum membrane] -> lanosterol [cytoplasm] + flux reverse coupling for R_tx_lanost_c2erm [cytoplasm]

95. malonyl-CoA transport, cytoplasm-ER membrane (tx_malcoa_c2erm)
   malonyl-CoA [cytoplasm] -> malonyl-CoA [endoplasmic reticulum membrane] + flux forward coupling for R_tx_malcoa_c2erm [cytoplasm]

96. malonyl-CoA transport, cytoplasm-ER membrane (rev) (tx_malcoa_c2erm_REV)
   malonyl-CoA [endoplasmic reticulum membrane] -> malonyl-CoA [cytoplasm] + flux reverse coupling for R_tx_malcoa_c2erm [cytoplasm]

97. NADP(+) transport, cytoplasm-ER membrane (tx_nadp_c2erm)
   NADP(+) [cytoplasm] -> NADP(+) [endoplasmic reticulum membrane] + flux forward coupling for R_tx_nadp_c2erm [cytoplasm]

98. NADP(+) transport, cytoplasm-ER membrane (rev) (tx_nadp_c2erm_REV)
   NADP(+) [endoplasmic reticulum membrane] -> NADP(+) [cytoplasm] + flux reverse coupling for R_tx_nadp_c2erm [cytoplasm]

99. stearate transport, cytoplasm-ER membrane (tx_ocdca_c2erm)
   stearate [cytoplasm] -> stearate [endoplasmic reticulum membrane] + flux forward coupling for R_tx_ocdca_c2erm [cytoplasm]

100. stearate transport, cytoplasm-ER membrane (rev) (tx_ocdca_c2erm_REV)
   stearate [endoplasmic reticulum membrane] -> stearate [cytoplasm] + flux reverse coupling for R_tx_ocdca_c2erm [cytoplasm]

101. oleoyl-CoA transport, cytoplasm-ER membrane (tx_ocdce9coa_c2erm)
   oleoyl-CoA [cytoplasm] -> oleoyl-CoA [endoplasmic reticulum membrane] + flux forward coupling for R_tx_ocdce9coa_c2erm [cytoplasm]

102. oleoyl-CoA transport, cytoplasm-ER membrane (rev) (tx_ocdce9coa_c2erm_REV)
   oleoyl-CoA [endoplasmic reticulum membrane] -> oleoyl-CoA [cytoplasm] + flux reverse coupling for R_tx_ocdce9coa_c2erm [cytoplasm]

103. oleate transport, cytoplasm-ER membrane (tx_ocdcea_c2erm)
   oleate [cytoplasm] -> oleate [endoplasmic reticulum membrane] + flux forward coupling for R_tx_ocdcea_c2erm [cytoplasm]

104. oleate transport, cytoplasm-ER membrane (rev) (tx_ocdcea_c2erm_REV)
   oleate [endoplasmic reticulum membrane] -> oleate [cytoplasm] + flux reverse coupling for R_tx_ocdcea_c2erm [cytoplasm]

105. palmitoyl-CoA transport, cytoplasm-ER membrane (tx_pmtcoa_c2erm)
   palmitoyl-CoA [cytoplasm] -> palmitoyl-CoA [endoplasmic reticulum membrane] + flux forward coupling for R_tx_pmtcoa_c2erm [cytoplasm]

106. palmitoyl-CoA transport, cytoplasm-ER membrane (rev) (tx_pmtcoa_c2erm_REV)
   palmitoyl-CoA [endoplasmic reticulum membrane] -> palmitoyl-CoA [cytoplasm] + flux reverse coupling for R_tx_pmtcoa_c2erm [cytoplasm]

107. stearoyl-CoA transport, cytoplasm-ER membrane (tx_stcoa_c2erm)
   stearoyl-CoA [cytoplasm] -> stearoyl-CoA [endoplasmic reticulum membrane] + flux forward coupling for R_tx_stcoa_c2erm [cytoplasm]

108. stearoyl-CoA transport, cytoplasm-ER membrane (rev) (tx_stcoa_c2erm_REV)
   stearoyl-CoA [endoplasmic reticulum membrane] -> stearoyl-CoA [cytoplasm] + flux reverse coupling for R_tx_stcoa_c2erm [cytoplasm]

109. myristoyl-CoA transport, cytoplasm-ER membrane (tx_tdcoa_c2erm)
   myristoyl-CoA [cytoplasm] -> myristoyl-CoA [endoplasmic reticulum membrane] + flux forward coupling for R_tx_tdcoa_c2erm [cytoplasm]

110. myristoyl-CoA transport, cytoplasm-ER membrane (rev) (tx_tdcoa_c2erm_REV)
   myristoyl-CoA [endoplasmic reticulum membrane] -> myristoyl-CoA [cytoplasm] + flux reverse coupling for R_tx_tdcoa_c2erm [cytoplasm]

111. tetracosanoyl-CoA transport, cytoplasm-ER membrane (tx_ttccoa_c2erm)
   tetracosanoyl-CoA [cytoplasm] -> tetracosanoyl-CoA [endoplasmic reticulum membrane] + flux forward coupling for R_tx_ttccoa_c2erm [cytoplasm]

112. tetracosanoyl-CoA transport, cytoplasm-ER membrane (rev) (tx_ttccoa_c2erm_REV)
   tetracosanoyl-CoA [endoplasmic reticulum membrane] -> tetracosanoyl-CoA [cytoplasm] + flux reverse coupling for R_tx_ttccoa_c2erm [cytoplasm]

113. zymosterol transport, cytoplasm-ER membrane (tx_zymst_c2erm)
   zymosterol [cytoplasm] -> zymosterol [endoplasmic reticulum membrane] + flux forward coupling for R_tx_zymst_c2erm [cytoplasm]

114. zymosterol transport, cytoplasm-ER membrane (rev) (tx_zymst_c2erm_REV)
   zymosterol [endoplasmic reticulum membrane] -> zymosterol [cytoplasm] + flux reverse coupling for R_tx_zymst_c2erm [cytoplasm]

115. L-serine transport, cytoplasm-ER membrane (iso1) (tx_ser__L_c2erm_iso1)
   L-serine [cytoplasm] -> L-serine [endoplasmic reticulum membrane] + flux forward coupling for R_tx_ser__L_c2erm [cytoplasm] + fwd efficiency tx_ser__L_c2erm_iso1_enzyme [cytoplasm]
   Genes: GNP1 [YDR508C]

116. L-serine transport, cytoplasm-ER membrane (rev) (iso1) (tx_ser__L_c2erm_iso1_REV)
   L-serine [endoplasmic reticulum membrane] -> L-serine [cytoplasm] + flux reverse coupling for R_tx_ser__L_c2erm [cytoplasm] + rev efficiency tx_ser__L_c2erm_iso1_enzyme [cytoplasm]
   Genes: GNP1 [YDR508C]

117. L-serine transport, cytoplasm-ER membrane (iso2) (tx_ser__L_c2erm_iso2)
   L-serine [cytoplasm] -> L-serine [endoplasmic reticulum membrane] + flux forward coupling for R_tx_ser__L_c2erm [cytoplasm] + fwd efficiency tx_ser__L_c2erm_iso2_enzyme [cytoplasm]
   Genes: GAP1 [YKR039W]

118. L-serine transport, cytoplasm-ER membrane (rev) (iso2) (tx_ser__L_c2erm_iso2_REV)
   L-serine [endoplasmic reticulum membrane] -> L-serine [cytoplasm] + flux reverse coupling for R_tx_ser__L_c2erm [cytoplasm] + rev efficiency tx_ser__L_c2erm_iso2_enzyme [cytoplasm]
   Genes: GAP1 [YKR039W]

Genes: NEO1, AQY2, AQY1, GNP1, GAP1